A KEGG organism pathway
Organism: Halorarum salinum (Prokaryotes > Archaea > Methanobacteriota > Halorarum)
The steps and any description are KEGG's general ones. This genome's genes are matched to them by orthology.
Only part of this genome's gene assignments is listed here. (part 2 of 2)

[Further reactions]
  D-Glucose 1-phosphate <=> dTDP-glucose. dTTP + D-Glucose 1-phosphate <=> Diphosphate + dTDP-glucose (R02328, EC 2.7.7.24). Catalysed by glucose-1-phosphate thymidylyltransferase: HUG12_04895, HUG12_14800, HUG12_17370; UDP-N-acetylglucosamine diphosphorylase / glucose-1-phosphate thymidylyltransferase / UDP-N-acetylgalactosamine diphosphorylase / glucosamine-1-phosphate N-acetyltransferase / galactosamine-1-phosphate N-acetyltransferase: HUG12_01005, HUG12_01615, HUG12_21255.
  Prephenate <=> Phenylpyruvate. Prephenate <=> Phenylpyruvate + H2O + CO2 (R01373, EC 4.2.1.51). Catalysed by prephenate dehydratase: pheA (HUG12_19520).
  Phenylpyruvate <=> L-Phenylalanine. L-Phenylalanine + 2-Oxoglutarate <=> Phenylpyruvate + L-Glutamate (R00694, EC 2.6.1.1, 2.6.1.9). Catalysed by aspartate aminotransferase: HUG12_01285, HUG12_01940, HUG12_07675, HUG12_11810; histidinol-phosphate aminotransferase: HUG12_11090.
  Siroheme <=> 12,18-Didecarboxysiroheme. Siroheme <=> 12,18-Didecarboxysiroheme + 2 CO2 (R12000, EC 4.1.1.111). Catalysed by siroheme decarboxylase: HUG12_06265, HUG12_06890.
  L-Arogenate <=> L-Phenylalanine. L-Arogenate <=> L-Phenylalanine + H2O + CO2 (R00691, EC 4.2.1.51). Catalysed by prephenate dehydratase: pheA.
  O-Acetyl-L-serine + Hydrogen sulfide <=> L-Cysteine. O-Acetyl-L-serine + Hydrogen sulfide <=> L-Cysteine + Acetate (R00897, EC 2.5.1.47). Catalysed by cysteine synthase: HUG12_11980.
  Acetyl-CoA <=> Malonyl-CoA. ATP + Acetyl-CoA + HCO3- <=> ADP + Orthophosphate + Malonyl-CoA (R00742, EC 6.4.1.2). Catalysed by acetyl-CoA/propionyl-CoA/long-chain acyl-CoA carboxylase, biotin carboxylase, biotin carboxyl carrier protein: HUG12_13740; acetyl-CoA/propionyl-CoA carboxylase carboxyl transferase subunit: HUG12_13760; acetyl-CoA/propionyl-CoA carboxylase, PccX subunit: HUG12_13755.
  Acetaldehyde <=> Acetate. Acetaldehyde + NAD+ + H2O <=> Acetate + NADH + H+ (R00710, EC 1.2.1.3). Catalysed by aldehyde dehydrogenase (NAD+): HUG12_00550, HUG12_08075, HUG12_18215, HUG12_20435.
  Acetate <=> Acetyl-CoA. ATP + Acetate + CoA <=> AMP + Diphosphate + Acetyl-CoA (R00235, EC 6.2.1.1). Catalysed by acetyl-CoA synthetase: acs (HUG12_01845), HUG12_07760, HUG12_11680.
  Propanoyl-CoA + Acetyl-CoA <=> 2-Methylacetoacetyl-CoA. Propanoyl-CoA + Acetyl-CoA <=> CoA + 2-Methylacetoacetyl-CoA (R00927, EC 2.3.1.16). Catalysed by acetyl-CoA acyltransferase: HUG12_05785.
  L-Aspartate <=> Oxaloacetate. L-Aspartate + 2-Oxoglutarate <=> Oxaloacetate + L-Glutamate (R00355, EC 2.6.1.1). Catalysed by aspartate aminotransferase: HUG12_01285, HUG12_01940, HUG12_07675, HUG12_11810.
  Oxaloacetate <=> Phosphoenolpyruvate. ATP + Oxaloacetate <=> ADP + Phosphoenolpyruvate + CO2 (R00341, EC 4.1.1.49). Catalysed by phosphoenolpyruvate carboxykinase (ATP): HUG12_12930.
  Pyruvate <=> Phosphoenolpyruvate. ATP + Pyruvate + H2O <=> AMP + Phosphoenolpyruvate + Orthophosphate (R00199, EC 2.7.9.2). Catalysed by pyruvate, water dikinase: ppsA (HUG12_09050), ppsA (HUG12_15065).
  Pyruvate <=> Phosphoenolpyruvate. ATP + Pyruvate <=> ADP + Phosphoenolpyruvate (R00200, EC 2.7.1.40). Catalysed by pyruvate kinase: pyk (HUG12_16430).
  Pyruvate <=> Acetyl-CoA. Pyruvate + CoA + NAD+ <=> Acetyl-CoA + CO2 + NADH + H+ (R00209, EC 1.2.1.104). Catalysed by pyruvate dehydrogenase E1 component subunit alpha: pdhA (HUG12_03945), pdhA (HUG12_18305); pyruvate dehydrogenase E1 component subunit beta: HUG12_03950; dihydrolipoyl dehydrogenase: lpdA; pyruvate dehydrogenase E2 component (dihydrolipoyllysine-residue acetyltransferase): HUG12_00350, HUG12_03955.
  Pyruvate <=> Acetyl-CoA. 2 Reduced ferredoxin + Acetyl-CoA + CO2 + 2 H+ <=> 2 Oxidized ferredoxin + Pyruvate + CoA (R01196, EC 1.2.7.1, 1.2.7.11). Catalysed by pyruvate ferredoxin oxidoreductase alpha subunit: HUG12_11140; pyruvate ferredoxin oxidoreductase beta subunit: HUG12_11135; 2-oxoglutarate/2-oxoacid ferredoxin oxidoreductase subunit alpha: HUG12_18190; 2-oxoglutarate/2-oxoacid ferredoxin oxidoreductase subunit beta: HUG12_18185.
  Sinapyl alcohol <=> Syringyl lignin (R03919, EC 1.11.1.21). Catalysed by catalase-peroxidase: katG (HUG12_11845).
  L-Tyrosine <=> 3-(4-Hydroxyphenyl)pyruvate. L-Tyrosine + 2-Oxoglutarate <=> 3-(4-Hydroxyphenyl)pyruvate + L-Glutamate (R00734, EC 2.6.1.1, 2.6.1.9). Catalysed by aspartate aminotransferase: HUG12_01285, HUG12_01940, HUG12_07675, HUG12_11810; histidinol-phosphate aminotransferase: HUG12_11090.
  L-Tyrosine <=> Tyramine. L-Tyrosine <=> Tyramine + CO2 (R00736, EC 4.1.1.25). Catalysed by tyrosine decarboxylase / aspartate 1-decarboxylase: mfnA.
  Coniferyl alcohol <=> Guaiacyl lignin (R02596, EC 1.11.1.21). Catalysed by catalase-peroxidase: katG.
  4-Coumaryl alcohol <=> p-Hydroxyphenyl lignin (R04007, EC 1.11.1.21). Catalysed by catalase-peroxidase: katG.
  2-Oxoglutarate <=> Succinyl-CoA. 2 Reduced ferredoxin + Succinyl-CoA + CO2 + 2 H+ <=> 2 Oxidized ferredoxin + 2-Oxoglutarate + CoA (R01197, EC 1.2.7.11, 1.2.7.3). Catalysed by 2-oxoglutarate/2-oxoacid ferredoxin oxidoreductase subunit alpha: HUG12_18190; 2-oxoglutarate/2-oxoacid ferredoxin oxidoreductase subunit beta: HUG12_18185.
  2-Oxoglutarate <=> Succinyl-CoA. 2-Oxoglutarate + CoA + NAD+ <=> Succinyl-CoA + CO2 + NADH + H+ (R08549, EC 1.2.1.105). Catalysed by dihydrolipoyl dehydrogenase: lpdA.
  L-Glutamate + L-Aspartate 4-semialdehyde <=> 2-Oxoglutarate + L-2,4-Diaminobutanoate (R06977, EC 2.6.1.76). Catalysed by diaminobutyrate-2-oxoglutarate transaminase: HUG12_01700, HUG12_17405.
  3-Phospho-D-glycerate <=> 3-Phosphonooxypyruvate. 3-Phospho-D-glycerate + NAD+ <=> 3-Phosphonooxypyruvate + NADH + H+ (R01513, EC 1.1.1.95). Catalysed by D-3-phosphoglycerate dehydrogenase / 2-oxoglutarate reductase: HUG12_02205, HUG12_04500, HUG12_05115, HUG12_08570.
  L-Serine <=> O-Phospho-L-serine. O-Phospho-L-serine + H2O <=> L-Serine + Orthophosphate (R00582, EC 3.1.3.3). Catalysed by phosphoserine phosphatase: serB (HUG12_02210).
  2-(2'-Methylthio)ethylmalic acid <=> 3-(2'-Methylthio)ethylmalic acid (R08620, EC 4.2.1.170). Catalysed by 3-isopropylmalate/(R)-2-methylmalate dehydratase large subunit: leuC.
  2-Oxo-5-methylthiopentanoic acid <=> Homomethionine. 2-Oxo-5-methylthiopentanoic acid + L-Amino acid <=> Homomethionine + 2-Oxo acid (R08622, EC 2.6.1.-). Catalysed by branched-chain amino acid aminotransferase: HUG12_02725, HUG12_17995.
  D-Glycerate <=> 2-Phospho-D-glycerate. D-Glycerate + ATP <=> 2-Phospho-D-glycerate + ADP (R08572, EC 2.7.1.165). Catalysed by glycerate 2-kinase: HUG12_04655, HUG12_08255, HUG12_11475.
  2-Phospho-D-glycerate <=> Phosphoenolpyruvate. 2-Phospho-D-glycerate <=> Phosphoenolpyruvate + H2O (R00658, EC 4.2.1.11). Catalysed by enolase 1/2/3: eno (HUG12_08250), eno (HUG12_12475).
  2-Phospho-D-glycerate <=> 3-Phospho-D-glycerate (R01518, EC 5.4.2.11, 5.4.2.12). Catalysed by 2,3-bisphosphoglycerate-independent phosphoglycerate mutase: HUG12_16405; 2,3-bisphosphoglycerate-dependent phosphoglycerate mutase: HUG12_03480; 2,3-bisphosphoglycerate-independent phosphoglycerate mutase: HUG12_17545.
  Ammonia <=> L-Glutamine. L-Glutamine + H2O <=> L-Glutamate + Ammonia (R00256, EC 3.5.1.2, 6.3.5.5). Catalysed by carbamoyl-phosphate synthase large subunit: carB; carbamoyl-phosphate synthase small subunit: carA; phosphoribosylformylglycinamidine synthase subunit PurQ / glutaminase: purQ (HUG12_06375).
  ATP + Glycerol <=> ADP + sn-Glycerol 3-phosphate (R00847, EC 2.7.1.30). Catalysed by glycerol kinase: glpK (HUG12_03615).
  Links D-Glyceraldehyde and D-Glycerate. D-Glyceraldehyde + NAD+ + H2O <=> D-Glycerate + NADH + H+ (R01752, EC 1.2.1.3). Catalysed by aldehyde dehydrogenase (NAD+): HUG12_00550, HUG12_08075, HUG12_18215, HUG12_20435.
  ADP <=> ATP. ATP + NDP <=> ADP + Nucleoside triphosphate (R00331, EC 2.7.4.6). Catalysed by nucleoside-diphosphate kinase: ndk (HUG12_09860), ndk (HUG12_13705).
  sn-Glycerol 3-phosphate <=> Glycerone phosphate. sn-Glycerol 3-phosphate + FAD <=> Glycerone phosphate + FADH2 (R00848, EC 1.1.5.3). Catalysed by glycerol-3-phosphate dehydrogenase: glpA (HUG12_03580); glycerol-3-phosphate dehydrogenase subunit B: glpB (HUG12_03575).
  D-Fructose 1,6-bisphosphate <=> Glycerone phosphate + D-Glyceraldehyde 3-phosphate (R01068, EC 4.1.2.13). Catalysed by fructose-bisphosphate aldolase, class I: HUG12_08715; fructose-bisphosphate aldolase / 2-amino-3,7-dideoxy-D-threo-hept-6-ulosonate synthase: HUG12_16500.
  D-Glyceraldehyde 3-phosphate <=> Glycerone phosphate (R01015, EC 5.3.1.1). Catalysed by triosephosphate isomerase (TIM): tpiA (HUG12_11060).
  D-Glyceraldehyde 3-phosphate <=> 3-Phospho-D-glyceroyl phosphate. D-Glyceraldehyde 3-phosphate + Orthophosphate + NAD+ <=> 3-Phospho-D-glyceroyl phosphate + NADH + H+ (R01061, EC 1.2.1.12, 1.2.1.59). Catalysed by glyceraldehyde 3-phosphate dehydrogenase (phosphorylating): gap (HUG12_18735); glyceraldehyde-3-phosphate dehydrogenase (NAD(P)+) (phosphorylating): HUG12_17725.
  D-Glyceraldehyde 3-phosphate <=> 3-Phospho-D-glyceroyl phosphate. D-Glyceraldehyde 3-phosphate + Orthophosphate + NADP+ <=> 3-Phospho-D-glyceroyl phosphate + NADPH + H+ (R01063, EC 1.2.1.59). Catalysed by glyceraldehyde-3-phosphate dehydrogenase (NAD(P)+) (phosphorylating): HUG12_17725.
  D-Ribose 5-phosphate <=> 5-Phospho-alpha-D-ribose 1-diphosphate. ATP + D-Ribose 5-phosphate <=> AMP + 5-Phospho-alpha-D-ribose 1-diphosphate (R01049, EC 2.7.6.1). Catalysed by ribose-phosphate pyrophosphokinase: prs (HUG12_02595), prs (HUG12_09025).
  D-Ribose 5-phosphate <=> D-Ribulose 5-phosphate (R01056, EC 5.3.1.6). Catalysed by ribose 5-phosphate isomerase A: rpiA (HUG12_02790).
  D-Fructose 6-phosphate <=> D-Fructose 1,6-bisphosphate. D-Fructose 1,6-bisphosphate + H2O <=> D-Fructose 6-phosphate + Orthophosphate (R00762, EC 3.1.3.11). Catalysed by fructose-1,6-bisphosphatase I: HUG12_08710.
  L-Aspartate 4-semialdehyde + 6-Deoxy-5-ketofructose 1-phosphate <=> 2-Amino-3,7-dideoxy-D-threo-hept-6-ulosonic acid. L-Aspartate 4-semialdehyde + 6-Deoxy-5-ketofructose 1-phosphate <=> 2-Amino-3,7-dideoxy-D-threo-hept-6-ulosonic acid + Hydroxypyruvaldehyde phosphate (R08568, EC 2.2.1.10). Catalysed by fructose-bisphosphate aldolase / 2-amino-3,7-dideoxy-D-threo-hept-6-ulosonate synthase: HUG12_16500.
  D-Fructose 6-phosphate <=> D-Fructose 1,6-bisphosphate. ADP + D-Fructose 6-phosphate <=> AMP + D-Fructose 1,6-bisphosphate (R05805, EC 2.7.1.146). Catalysed by ADP-dependent phosphofructokinase/glucokinase: HUG12_09055.
  2-Oxoadipate <=> Glutaryl-CoA. 2-Oxoadipate + CoA + NAD+ <=> Glutaryl-CoA + CO2 + NADH + H+ (R01933, EC 1.2.1.-). Catalysed by dihydrolipoyl dehydrogenase: lpdA.
  Glutaryl-CoA <=> Crotonoyl-CoA. Glutaryl-CoA + Electron-transferring flavoprotein <=> Crotonoyl-CoA + Reduced electron-transferring flavoprotein + CO2 (R02488, EC 1.3.8.6). Catalysed by glutaryl-CoA dehydrogenase: HUG12_02260.
  Indole <=> L-Tryptophan. L-Serine + Indole <=> L-Tryptophan + H2O (R00674, EC 4.2.1.20). Catalysed by tryptophan synthase alpha chain: HUG12_16505; tryptophan synthase beta chain: trpB.
  L-Arginine <=> Urea + L-Ornithine. L-Arginine + H2O <=> L-Ornithine + Urea (R00551, EC 3.5.3.1). Catalysed by arginase: rocF (HUG12_11610).
  Propanoyl-CoA <=> (S)-Methylmalonyl-CoA. ATP + Propanoyl-CoA + HCO3- <=> ADP + Orthophosphate + (S)-Methylmalonyl-CoA (R01859, EC 6.4.1.3). Catalysed by acetyl-CoA/propionyl-CoA/long-chain acyl-CoA carboxylase, biotin carboxylase, biotin carboxyl carrier protein: HUG12_13740; acetyl-CoA/propionyl-CoA carboxylase carboxyl transferase subunit: HUG12_13760; acetyl-CoA/propionyl-CoA carboxylase, PccX subunit: HUG12_13755.
  Isocitrate <=> Oxalosuccinate. Isocitrate + NADP+ <=> Oxalosuccinate + NADPH + H+ (R01899, EC 1.1.1.42). Catalysed by isocitrate dehydrogenase: icd (HUG12_15820).
  Oxalosuccinate <=> 2-Oxoglutarate. Oxalosuccinate <=> 2-Oxoglutarate + CO2 (R00268, EC 1.1.1.42). Catalysed by isocitrate dehydrogenase: icd.
  (S)-Malate <=> Fumarate. (S)-Malate <=> Fumarate + H2O (R01082, EC 4.2.1.2). Catalysed by fumarate hydratase, class II: HUG12_12850.
  D-Glucose 1-phosphate <=> alpha-D-Glucose 6-phosphate (R00959, EC 5.4.2.2). Catalysed by phosphomannomutase / phosphoglucomutase: glmM.
  alpha-D-Glucose 6-phosphate <=> beta-D-Glucose 6-phosphate (R02739, EC 5.3.1.9). Catalysed by glucose-6-phosphate isomerase: HUG12_05965.
  6-Phospho-D-gluconate <=> D-Ribulose 5-phosphate. 6-Phospho-D-gluconate + NADP+ <=> D-Ribulose 5-phosphate + CO2 + NADPH + H+ (R01528, EC 1.1.1.44). Catalysed by 6-phosphogluconate dehydrogenase: gnd (HUG12_03635).
  6-Phospho-D-gluconate <=> D-Ribulose 5-phosphate. 6-Phospho-D-gluconate + NAD+ <=> D-Ribulose 5-phosphate + CO2 + NADH + H+ (R10221, EC 1.1.1.343). Catalysed by 6-phosphogluconate dehydrogenase: gnd.
  beta-D-Glucose 6-phosphate <=> D-Glucono-1,5-lactone 6-phosphate. beta-D-Glucose 6-phosphate + NAD+ <=> D-Glucono-1,5-lactone 6-phosphate + NADH + H+ (R10907, EC 1.1.1.388). Catalysed by NAD+ dependent glucose-6-phosphate dehydrogenase: HUG12_18245.
  alpha-D-Glucose 6-phosphate <=> beta-D-Fructose 6-phosphate (R02740, EC 5.3.1.9). Catalysed by glucose-6-phosphate isomerase: HUG12_05965.
  alpha-D-Glucose 6-phosphate <=> D-Fructose 6-phosphate (R13199, EC 5.3.1.9). Catalysed by glucose-6-phosphate isomerase: HUG12_05965.
  D-Glucose 1-phosphate <=> D-Glucose 6-phosphate (R08639, EC 5.4.2.2). Catalysed by phosphomannomutase / phosphoglucomutase: glmM.
  D-Glucose 6-phosphate <=> D-Glucose. ATP + D-Glucose <=> ADP + D-Glucose 6-phosphate (R00299, EC 2.7.1.2). Catalysed by glucokinase: HUG12_19620.
  D-Glucose 6-phosphate <=> D-Fructose 6-phosphate (R00771, EC 5.3.1.9). Catalysed by glucose-6-phosphate isomerase: HUG12_05965.
  D-Glucose 6-phosphate <=> 1D-myo-Inositol 3-phosphate (R07324, EC 5.5.1.4). Catalysed by myo-inositol-1-phosphate synthase: HUG12_01130, HUG12_20675.
  1D-myo-Inositol 3-phosphate <=> myo-Inositol. 1D-myo-Inositol 3-phosphate + H2O <=> myo-Inositol + Orthophosphate (R01187, EC 3.1.3.25). Catalysed by myo-inositol-1(or 4)-monophosphatase: HUG12_06980, HUG12_10650, HUG12_13850.
  Starch <=> Maltose + Dextrin. Starch <=> Dextrin + Maltose (R02112, EC 3.2.1.1). Catalysed by maltose alpha-D-glucosyltransferase / alpha-amylase: HUG12_18425.
  Maltodextrin <=> Maltose. Maltodextrin + H2O <=> Maltose (R11262, EC 3.2.1.1). Catalysed by maltose alpha-D-glucosyltransferase / alpha-amylase: HUG12_18425.
  Succinate <=> Succinyl-CoA. ATP + Succinate + CoA <=> ADP + Orthophosphate + Succinyl-CoA (R00405, EC 6.2.1.5). Catalysed by succinyl-CoA synthetase alpha subunit: sucD (HUG12_07465); succinyl-CoA synthetase beta subunit: sucC (HUG12_07470).
  Succinate <=> Fumarate. Quinone + Succinate <=> Hydroquinone + Fumarate (R02164, EC 1.3.5.1). Catalysed by succinate dehydrogenase flavoprotein subunit: HUG12_12180; succinate dehydrogenase iron-sulfur subunit: HUG12_12175; succinate dehydrogenase cytochrome b subunit: sdhC (HUG12_12165); succinate dehydrogenase membrane anchor subunit: HUG12_12170.
  Succinate <=> Succinyl-CoA. Succinyl-CoA + Acetate <=> Acetyl-CoA + Succinate (R10343, EC 2.8.3.18). Catalysed by succinyl-CoA:acetate CoA-transferase: HUG12_18670.
  AMP <=> ADP. ATP + AMP <=> 2 ADP (R00127, EC 2.7.4.3). Catalysed by adenylate kinase: HUG12_16750.
  IMP <=> Xanthosine 5'-phosphate. IMP + NAD+ + H2O <=> Xanthosine 5'-phosphate + NADH + H+ (R01130, EC 1.1.1.205). Catalysed by IMP dehydrogenase: guaB (HUG12_10730).
  Xanthosine 5'-phosphate <=> Xanthosine. Xanthosine 5'-phosphate + H2O <=> Xanthosine + Orthophosphate (R02719, EC 3.1.3.5). Catalysed by 5'/3'-nucleotidase: surE (HUG12_04155), HUG12_10195; 5'-nucleotidase / UDP-sugar diphosphatase: HUG12_06360, HUG12_18055.
  N-Acetylornithine <=> L-Ornithine. N-Acetylornithine + H2O <=> Acetate + L-Ornithine (R00669, EC 3.5.1.16). Catalysed by acetylornithine deacetylase: HUG12_17250, HUG12_17455, HUG12_19645.
  Ethanol <=> Acetaldehyde. Ethanol + NAD+ <=> Acetaldehyde + NADH + H+ (R00754, EC 1.1.1.1). Catalysed by alcohol dehydrogenase: HUG12_15200, HUG12_15335.
  5-Phosphoribosylamine <=> 5-Phospho-alpha-D-ribose 1-diphosphate. 5-Phosphoribosylamine + Diphosphate + L-Glutamate <=> L-Glutamine + 5-Phospho-alpha-D-ribose 1-diphosphate + H2O (R01072, EC 2.4.2.14). Catalysed by amidophosphoribosyltransferase: purF (HUG12_13165).
  L-Leucine <=> 4-Methyl-2-oxopentanoate. L-Leucine + 2-Oxoglutarate <=> 4-Methyl-2-oxopentanoate + L-Glutamate (R01090, EC 2.6.1.42). Catalysed by branched-chain amino acid aminotransferase: HUG12_02725, HUG12_17995.
  Butanoyl-CoA <=> Crotonoyl-CoA. Butanoyl-CoA + FAD <=> FADH2 + Crotonoyl-CoA (R01175, EC 1.3.8.1, 1.3.8.7). Catalysed by butyryl-CoA dehydrogenase: HUG12_20045; acyl-CoA dehydrogenase: HUG12_10715, HUG12_17975, HUG12_20370.
  beta-D-Glucose <=> beta-D-Glucose 6-phosphate. ATP + beta-D-Glucose <=> ADP + beta-D-Glucose 6-phosphate (R01600, EC 2.7.1.2). Catalysed by glucokinase: HUG12_19620.
  beta-D-Glucose <=> beta-D-Glucose 6-phosphate. beta-D-Glucose + ADP <=> beta-D-Glucose 6-phosphate + AMP (R09086, EC 2.7.1.147). Catalysed by ADP-dependent phosphofructokinase/glucokinase: HUG12_09055.
  alpha-D-Glucose <=> alpha-D-Glucose 6-phosphate. ATP + alpha-D-Glucose <=> ADP + alpha-D-Glucose 6-phosphate (R01786, EC 2.7.1.2). Catalysed by glucokinase: HUG12_19620.
  (S)-3-Hydroxybutanoyl-CoA <=> Crotonoyl-CoA. (S)-3-Hydroxybutanoyl-CoA <=> Crotonoyl-CoA + H2O (R03026, EC 4.2.1.150). Catalysed by short-chain-enoyl-CoA hydratase: HUG12_00330, HUG12_10615, HUG12_19810, HUG12_20055, HUG12_20140, HUG12_20225.
  (S)-2-Methylbutanoyl-CoA <=> 2-Methylbut-2-enoyl-CoA. (S)-2-Methylbutanoyl-CoA + Acceptor <=> 2-Methylbut-2-enoyl-CoA + Reduced acceptor (R03172, EC 1.3.8.1, 1.3.8.7). Catalysed by butyryl-CoA dehydrogenase: HUG12_20045; acyl-CoA dehydrogenase: HUG12_10715, HUG12_17975, HUG12_20370.
  5'-Phosphoribosylglycinamide <=> 5'-Phosphoribosyl-N-formylglycinamide. 10-Formyltetrahydrofolate + 5'-Phosphoribosylglycinamide <=> Tetrahydrofolate + 5'-Phosphoribosyl-N-formylglycinamide (R04325, EC 2.1.2.2). Catalysed by phosphoribosylglycinamide/phosphoribosylaminoimidazolecarboxamide formyltransferase: purH (HUG12_14930).
  5'-Phosphoribosyl-N-formylglycinamide <=> 2-(Formamido)-N1-(5'-phosphoribosyl)acetamidine. ATP + 5'-Phosphoribosyl-N-formylglycinamide + L-Glutamine + H2O <=> ADP + Orthophosphate + 2-(Formamido)-N1-(5'-phosphoribosyl)acetamidine + L-Glutamate (R04463, EC 6.3.5.3). Catalysed by phosphoribosylformylglycinamidine synthase subunit PurS: purS (HUG12_06380); phosphoribosylformylglycinamidine synthase subunit PurQ / glutaminase: purQ; phosphoribosylformylglycinamidine synthase subunit PurL: purL (HUG12_14565).
  2-(Formamido)-N1-(5'-phosphoribosyl)acetamidine <=> Aminoimidazole ribotide. ATP + 2-(Formamido)-N1-(5'-phosphoribosyl)acetamidine <=> ADP + Orthophosphate + Aminoimidazole ribotide (R04208, EC 6.3.3.1). Catalysed by phosphoribosylformylglycinamidine cyclo-ligase: HUG12_11500.
  5-Carboxyamino-1-(5-phospho-D-ribosyl)imidazole <=> 1-(5-Phospho-D-ribosyl)-5-amino-4-imidazolecarboxylate (R07405, EC 5.4.99.18). Catalysed by 5-(carboxyamino)imidazole ribonucleotide mutase: purE (HUG12_07695).
  1-(5-Phospho-D-ribosyl)-5-amino-4-imidazolecarboxylate <=> 1-(5'-Phosphoribosyl)-5-amino-4-(N-succinocarboxamide)-imidazole. ATP + 1-(5-Phospho-D-ribosyl)-5-amino-4-imidazolecarboxylate + L-Aspartate <=> ADP + Orthophosphate + 1-(5'-Phosphoribosyl)-5-amino-4-(N-succinocarboxamide)-imidazole (R04591, EC 6.3.2.6). Catalysed by phosphoribosylaminoimidazole-succinocarboxamide synthase: HUG12_06400.
  1-(5'-Phosphoribosyl)-5-amino-4-(N-succinocarboxamide)-imidazole <=> 1-(5'-Phosphoribosyl)-5-amino-4-imidazolecarboxamide. 1-(5'-Phosphoribosyl)-5-amino-4-(N-succinocarboxamide)-imidazole <=> Fumarate + 1-(5'-Phosphoribosyl)-5-amino-4-imidazolecarboxamide (R04559, EC 4.3.2.2). Catalysed by adenylosuccinate lyase: purB (HUG12_14935).
  1-(5'-Phosphoribosyl)-5-amino-4-imidazolecarboxamide <=> 1-(5'-Phosphoribosyl)-5-formamido-4-imidazolecarboxamide. 10-Formyltetrahydrofolate + 1-(5'-Phosphoribosyl)-5-amino-4-imidazolecarboxamide <=> Tetrahydrofolate + 1-(5'-Phosphoribosyl)-5-formamido-4-imidazolecarboxamide (R04560, EC 2.1.2.3). Catalysed by phosphoribosylglycinamide/phosphoribosylaminoimidazolecarboxamide formyltransferase: purH.
  alpha-D-Glucose <=> alpha-D-Glucose 6-phosphate. alpha-D-Glucose + ADP <=> alpha-D-Glucose 6-phosphate + AMP (R09085, EC 2.7.1.147). Catalysed by ADP-dependent phosphofructokinase/glucokinase: HUG12_09055.
  Very-long-chain acyl-CoA <=> Very-long-chain alpha-carboxyacyl-CoA. ATP + Very-long-chain acyl-CoA + HCO3- <=> ADP + Orthophosphate + Very-long-chain alpha-carboxyacyl-CoA (R13256, EC 6.4.1.-). Catalysed by acetyl-CoA/propionyl-CoA/long-chain acyl-CoA carboxylase, biotin carboxylase, biotin carboxyl carrier protein: HUG12_13740.
  D-Fructose <=> D-Fructose 6-phosphate. ATP + D-Fructose <=> ADP + D-Fructose 6-phosphate (R00760, EC 2.7.1.4). Catalysed by fructokinase: HUG12_08045.
  alpha,alpha'-Trehalose 6-phosphate <=> alpha,alpha-Trehalose. alpha,alpha'-Trehalose 6-phosphate + H2O <=> alpha,alpha-Trehalose + Orthophosphate (R02778, EC 3.1.3.12). Catalysed by trehalose 6-phosphate phosphatase: otsB (HUG12_20645).
  Prephytoene diphosphate <=> all-trans-Phytoene + Diphosphate (R07270, EC 2.5.1.32). Catalysed by 15-cis-phytoene synthase: HUG12_16800.
  Enzyme N6-(dihydrolipoyl)lysine + NAD+ <=> Enzyme N6-(lipoyl)lysine + NADH + H+ (R07618, EC 1.8.1.4). Catalysed by dihydrolipoyl dehydrogenase: lpdA.

[Other genes on the map]
  HUG12_02025: aminotransferase class III-fold pyridoxal phosphate-dependent enzyme [K05830; EC 2.6.1.118, 2.6.1.124]

Name of this pathway: Biosynthesis of secondary metabolites - Halorarum salinum
KEGG pathway halu01110

[Modules complete in this genome]
  Valine/isoleucine biosynthesis, pyruvate => valine / 2-oxobutanoate => isoleucine (M00019)
  Tryptophan biosynthesis, chorismate => tryptophan (M00023)
  Glyoxylate cycle (M00012)
  Leucine biosynthesis, 2-oxoisovalerate => 2-oxoisocaproate (M00432)
  C5 isoprenoid biosynthesis, mevalonate pathway, archaea (M00849)

[Related pathways]
  Glycolysis / Gluconeogenesis; Citrate cycle (TCA cycle); Pentose phosphate pathway; Ascorbate and aldarate metabolism; Steroid biosynthesis; Ubiquinone and other terpenoid-quinone biosynthesis; Arginine biosynthesis; Purine metabolism; Alanine, aspartate and glutamate metabolism; Glycine, serine and threonine metabolism; Monobactam biosynthesis; Cysteine and methionine metabolism; Valine, leucine and isoleucine degradation; Valine, leucine and isoleucine biosynthesis; Lysine biosynthesis; Histidine metabolism; Tryptophan metabolism; Phenylalanine, tyrosine and tryptophan biosynthesis; Novobiocin biosynthesis; Phenazine biosynthesis; Cyanoamino acid metabolism; Starch and sucrose metabolism; Streptomycin biosynthesis; Glycerophospholipid metabolism; alpha-Linolenic acid metabolism; Glyoxylate and dicarboxylate metabolism; Butanoate metabolism; Riboflavin metabolism; Pantothenate and CoA biosynthesis; Porphyrin metabolism; Terpenoid backbone biosynthesis; Carotenoid biosynthesis; Sesquiterpenoid and triterpenoid biosynthesis; Biosynthesis of various plant secondary metabolites
